A KEGG organism pathway
Organism: Haloferax volcanii DS2 (Prokaryotes > Archaea > Methanobacteriota > Haloferax)
Genes are placed on KEGG's reference pathway by orthology. The organism may not use every step.

Reaction sequence 1:
1. 3-Methyl-2-oxobutanoic acid => 2-Dehydropantoate. 5,10-Methylenetetrahydrofolate + 3-Methyl-2-oxobutanoic acid + H2O <=> Tetrahydrofolate + 2-Dehydropantoate (R01226, EC 2.1.2.11). Catalysed by 3-methyl-2-oxobutanoate hydroxymethyltransferase: panB2 (HVO_2703).
2. 2-Dehydropantoate => (R)-Pantoate. (R)-Pantoate + NADP+ <=> 2-Dehydropantoate + NADPH + H+ (R02472, EC 1.1.1.169). Catalysed by 2-dehydropantoate 2-reductase: panE (HVO_0068).
3. (R)-Pantoate => (R)-4-Phosphopantoate. ATP + (R)-Pantoate <=> ADP + (R)-4-Phosphopantoate (R09378, EC 2.7.1.169). Catalysed by pantoate kinase: HVO_0675.
4. (R)-4-Phosphopantoate => D-4'-Phosphopantothenate. ATP + (R)-4-Phosphopantoate + beta-Alanine <=> AMP + Diphosphate + D-4'-Phosphopantothenate (R09379, EC 6.3.2.36). Catalysed by 4-phosphopantoate---beta-alanine ligase: HVO_0674.
5. D-4'-Phosphopantothenate => (R)-4'-Phosphopantothenoyl-L-cysteine. CTP + D-4'-Phosphopantothenate + L-Cysteine <=> CMP + Diphosphate + (R)-4'-Phosphopantothenoyl-L-cysteine (R04231, EC 6.3.2.5). Catalysed by phosphopantothenoylcysteine decarboxylase / phosphopantothenate---cysteine ligase: coaBC (HVO_1062).
6. (R)-4'-Phosphopantothenoyl-L-cysteine => Pantetheine 4'-phosphate. (R)-4'-Phosphopantothenoyl-L-cysteine <=> Pantetheine 4'-phosphate + CO2 (R03269, EC 4.1.1.36). Catalysed by phosphopantothenoylcysteine decarboxylase / phosphopantothenate---cysteine ligase: coaBC.
7. Pantetheine 4'-phosphate => Dephospho-CoA. ATP + Pantetheine 4'-phosphate <=> Diphosphate + Dephospho-CoA (R03035, EC 2.7.7.3). Catalysed by pantetheine-phosphate adenylyltransferase: coaD (HVO_1666).
8. Dephospho-CoA => CoA. GTP + Dephospho-CoA <=> GDP + CoA (R12608, EC 2.7.1.237). Catalysed by GTP-dependent dephospho-CoA kinase: HVO_1897.

Reaction sequence 2:
1. L-Glutamine => Carbamoyl phosphate. 2 ATP + L-Glutamine + HCO3- + H2O <=> 2 ADP + Orthophosphate + L-Glutamate + Carbamoyl phosphate (R00575, EC 6.3.5.5). Catalysed by carbamoyl-phosphate synthase large subunit: carB (HVO_2361); carbamoyl-phosphate synthase small subunit: carA (HVO_2508).
2. Carbamoyl phosphate => N-Carbamoyl-L-aspartate. Carbamoyl phosphate + L-Aspartate <=> Orthophosphate + N-Carbamoyl-L-aspartate (R01397, EC 2.1.3.2). Catalysed by aspartate carbamoyltransferase catalytic subunit: pyrB (HVO_1454); aspartate carbamoyltransferase regulatory subunit: pyrI (HVO_1455).
3. N-Carbamoyl-L-aspartate => (S)-Dihydroorotate. (S)-Dihydroorotate + H2O <=> N-Carbamoyl-L-aspartate (R01993, EC 3.5.2.3). Catalysed by dihydroorotase: pyrC (HVO_1816).
4. (S)-Dihydroorotate => Orotate. (S)-Dihydroorotate + Quinone <=> Orotate + Hydroquinone (R01868, EC 1.3.5.2). Catalysed by dihydroorotate dehydrogenase: pyrD (HVO_2943).
5. Orotate + 5-Phospho-alpha-D-ribose 1-diphosphate => Orotidine 5'-phosphate. Orotidine 5'-phosphate + Diphosphate <=> Orotate + 5-Phospho-alpha-D-ribose 1-diphosphate (R01870, EC 2.4.2.10). Catalysed by orotate phosphoribosyltransferase: pyrE2 (HVO_0333).
6. Orotidine 5'-phosphate => UMP. Orotidine 5'-phosphate <=> UMP + CO2 (R00965, EC 4.1.1.23). Catalysed by orotidine-5'-phosphate decarboxylase: pyrF (HVO_2577).

Reaction sequence 3:
1. 5-Amino-6-(1-D-ribitylamino)uracil => 5-Amino-5-(4-hydroxybenzyl)-6-(D-ribitylimino)-5,6-dihydrouracil. 5-Amino-6-(1-D-ribitylamino)uracil + L-Tyrosine + S-Adenosyl-L-methionine <=> 5-Amino-5-(4-hydroxybenzyl)-6-(D-ribitylimino)-5,6-dihydrouracil + Iminoglycine + L-Methionine + 5'-Deoxyadenosine (R12161, EC 2.5.1.147). Catalysed by 5-amino-6-(D-ribitylamino)uracil---L-tyrosine 4-hydroxyphenyl transferase: cofH (HVO_2198).
2. 5-Amino-5-(4-hydroxybenzyl)-6-(D-ribitylimino)-5,6-dihydrouracil => 7,8-Didemethyl-8-hydroxy-5-deazariboflavin. 5-Amino-5-(4-hydroxybenzyl)-6-(D-ribitylimino)-5,6-dihydrouracil + S-Adenosyl-L-methionine <=> 7,8-Didemethyl-8-hydroxy-5-deazariboflavin + Ammonia + L-Methionine + 5'-Deoxyadenosine (R12162, EC 4.3.1.32). Catalysed by 7,8-didemethyl-8-hydroxy-5-deazariboflavin synthase: cofG (HVO_2201).
3. New starting compound: (2S)-2-Phospholactate => (2S)-Lactyl-2-diphospho-5'-guanosine. (2S)-2-Phospholactate + GTP <=> (2S)-Lactyl-2-diphospho-5'-guanosine + Diphosphate (R09397, EC 2.7.7.68). Catalysed by 2-phospho-L-lactate/phosphoenolpyruvate guanylyltransferase: cofC (HVO_2202).
4. (2S)-Lactyl-2-diphospho-5'-guanosine + 7,8-Didemethyl-8-hydroxy-5-deazariboflavin => Coenzyme F420-0. 7,8-Didemethyl-8-hydroxy-5-deazariboflavin + (2S)-Lactyl-2-diphospho-5'-guanosine <=> Coenzyme F420-0 + GMP (R09398, EC 2.7.8.28). Catalysed by LPPG:FO 2-phospho-L-lactate transferase: cofD (HVO_2479).
5. Coenzyme F420-0 => Coenzyme F420-1. Coenzyme F420-0 + GTP + L-Glutamate <=> Coenzyme F420-1 + GDP + Orthophosphate (R09399, EC 6.3.2.31). Catalysed by coenzyme F420-0:L-glutamate ligase / coenzyme F420-1:gamma-L-glutamate ligase: cofE (HVO_1936).
6. Coenzyme F420-1 => Coenzyme F420. Coenzyme F420-1 + GTP + L-Glutamate <=> Coenzyme F420 + GDP + Orthophosphate (R09400, EC 6.3.2.34). Catalysed by coenzyme F420-0:L-glutamate ligase / coenzyme F420-1:gamma-L-glutamate ligase: cofE.

Reaction sequence 4:
1. UMP <=> UDP. ATP + UMP <=> ADP + UDP (R00158, EC 2.7.4.22). Catalysed by uridylate kinase: HVO_1866.
2. UDP <=> UTP. ATP + UDP <=> ADP + UTP (R00156, EC 2.7.4.6). Catalysed by nucleoside-diphosphate kinase: ndk (HVO_2740).
3. UTP => CTP. ATP + UTP + Ammonia <=> ADP + Orthophosphate + CTP (R00571, EC 6.3.4.2). Catalysed by CTP synthase: pyrG (HVO_2624). Alternatively: ATP + UTP + L-Glutamine + H2O <=> ADP + Orthophosphate + CTP + L-Glutamate (R00573, EC 6.3.4.2). Catalysed by CTP synthase: pyrG.
4. CTP <=> CDP. ATP + CDP <=> ADP + CTP (R00570, EC 2.7.4.6). Catalysed by nucleoside-diphosphate kinase: ndk.

Reaction sequence 5:
1. GTP => (8S)-3',8-Cyclo-7,8-dihydroguanosine 5'-triphosphate. GTP + S-Adenosyl-L-methionine + Reduced acceptor <=> (8S)-3',8-Cyclo-7,8-dihydroguanosine 5'-triphosphate + 5'-Deoxyadenosine + L-Methionine + Acceptor (R09394, EC 4.1.99.22). Catalysed by GTP 3',8-cyclase: moaA (HVO_2789).
2. (8S)-3',8-Cyclo-7,8-dihydroguanosine 5'-triphosphate => Precursor Z. (8S)-3',8-Cyclo-7,8-dihydroguanosine 5'-triphosphate + H2O <=> Precursor Z + Diphosphate (R11372, EC 4.6.1.17). Catalysed by cyclic pyranopterin monophosphate synthase: moaC (HVO_1347).
3. Precursor Z => Molybdopterin. Precursor Z + 2 Thiocarboxy-[sulfur-carrier protein] <=> Molybdopterin + 2 Sulfur-carrier protein (R09395, EC 2.8.1.12). Catalysed by molybdopterin synthase catalytic subunit: moaE (HVO_1864).
4. Molybdopterin => Adenylated molybdopterin. ATP + Molybdopterin <=> Diphosphate + Adenylated molybdopterin (R09726, EC 2.7.7.75). Catalysed by molybdopterin adenylyltransferase: moaB (HVO_2645).
5. Adenylated molybdopterin => Molybdoenzyme molybdenum cofactor. Adenylated molybdopterin + Molybdate <=> Molybdoenzyme molybdenum cofactor + AMP + H2O (R09735, EC 2.10.1.1). Catalysed by molybdopterin molybdotransferase: moeA1 (HVO_2304), moeA2 (HVO_2305).

Reaction sequence 6 (genes listed for only part of it):
1. Glycine + NAD+ => ADP-5-ethyl-4-methylthiazole-2-carboxylate. NAD+ + Glycine + Hydrogen sulfide <=> Nicotinamide + ADP-5-ethyl-4-methylthiazole-2-carboxylate + 3 H2O (R12026, EC 2.4.2.59). Catalysed by sulfide-dependent adenosine diphosphate thiazole synthase: thi4 (HVO_0665).
2. ADP-5-ethyl-4-methylthiazole-2-carboxylate => 2-(2-Carboxy-4-methylthiazol-5-yl)ethyl phosphate. Reaction R10711. No gene is listed for this step.
3. New starting compound: Aminoimidazole ribotide => 4-Amino-2-methyl-5-(phosphooxymethyl)pyrimidine. Aminoimidazole ribotide + S-Adenosyl-L-methionine <=> 4-Amino-2-methyl-5-(phosphooxymethyl)pyrimidine + 5'-Deoxyadenosine + L-Methionine + Formate + CO (R03472, EC 4.1.99.17). Catalysed by phosphomethylpyrimidine synthase: thiC (HVO_2154).
4. 4-Amino-2-methyl-5-(phosphooxymethyl)pyrimidine => 4-Amino-5-hydroxymethyl-2-methylpyrimidine diphosphate. ATP + 4-Amino-2-methyl-5-(phosphooxymethyl)pyrimidine <=> ADP + 4-Amino-5-hydroxymethyl-2-methylpyrimidine diphosphate (R04509, EC 2.7.4.7). Catalysed by hydroxymethylpyrimidine/phosphomethylpyrimidine kinase: thiD (HVO_2666).
5. 4-Amino-5-hydroxymethyl-2-methylpyrimidine diphosphate + 2-(2-Carboxy-4-methylthiazol-5-yl)ethyl phosphate => Thiamin monophosphate. 4-Amino-5-hydroxymethyl-2-methylpyrimidine diphosphate + 2-(2-Carboxy-4-methylthiazol-5-yl)ethyl phosphate <=> Thiamin monophosphate + Diphosphate + CO2 (R10712, EC 2.5.1.3). Catalysed by thiamine-phosphate pyrophosphorylase: thiE (HVO_2668).
6. Thiamin monophosphate => Thiamin diphosphate. ATP + Thiamin monophosphate <=> ADP + Thiamin diphosphate (R00617, EC 2.7.4.16). Catalysed by thiamine-monophosphate kinase: thiL (HVO_1861).

Reaction sequence 7:
1. IMP => N6-(1,2-Dicarboxyethyl)-AMP. GTP + IMP + L-Aspartate <=> GDP + Orthophosphate + N6-(1,2-Dicarboxyethyl)-AMP (R01135, EC 6.3.4.4). Catalysed by adenylosuccinate synthase: purA (HVO_1132).
2. N6-(1,2-Dicarboxyethyl)-AMP => AMP. N6-(1,2-Dicarboxyethyl)-AMP <=> Fumarate + AMP (R01083, EC 4.3.2.2). Catalysed by adenylosuccinate lyase: purB (HVO_1084).
3. AMP => ADP. ATP + AMP <=> 2 ADP (R00127, EC 2.7.4.3). Catalysed by adenylate kinase: adk1 (HVO_2496); adenylate kinase: adk2 (HVO_1296).
4. ADP => ATP. ATP + NDP <=> ADP + Nucleoside triphosphate (R00331, EC 2.7.4.6). Catalysed by nucleoside-diphosphate kinase: ndk.

Reaction sequence 8:
1. Siroheme => 12,18-Didecarboxysiroheme. Siroheme <=> 12,18-Didecarboxysiroheme + 2 CO2 (R12000, EC 4.1.1.111). Catalysed by siroheme decarboxylase: ahbA (HVO_2227), ahbB (HVO_2313).
2. 12,18-Didecarboxysiroheme <=> Fe-coproporphyrin III (R12001). Catalysed by Fe-coproporphyrin III synthase: ahbC (HVO_1121).
3. Fe-coproporphyrin III => Heme. Fe-coproporphyrin III + 2 S-Adenosyl-L-methionine <=> Heme + 2 CO2 + 2 5'-Deoxyadenosine + 2 L-Methionine (R12002, EC 1.3.98.6). Catalysed by AdoMet-dependent heme synthase: ahbD (HVO_2144). Alternatively: Fe-coproporphyrin III + 2 Hydrogen peroxide <=> Heme + 2 CO2 + 4 H2O (R11522, EC 1.3.98.5). Catalysed by hydrogen peroxide-dependent heme synthase: hemQ (HVO_1871).

Reaction sequence 9 (genes listed for only part of it):
1. Uroporphyrinogen III => Precorrin 2. 2 S-Adenosyl-L-methionine + Uroporphyrinogen III <=> 2 S-Adenosyl-L-homocysteine + Precorrin 2 (R03194, EC 2.1.1.107). Catalysed by uroporphyrin-III C-methyltransferase: sirA (HVO_0077).
2. Precorrin 2 => Sirohydrochlorin. Precorrin 2 + NAD+ <=> Sirohydrochlorin + NADH + H+ (R03947, EC 1.3.1.76). Catalysed by precorrin-2 dehydrogenase: sirC (HVO_2312).
3. Sirohydrochlorin => Cobalt-sirohydrochlorin. Sirohydrochlorin + Cobalt ion <=> Cobalt-sirohydrochlorin + 2 H+ (R05807, EC 4.99.1.3). Catalysed by sirohydrochlorin cobaltochelatase: cbiX2 (HVO_1128), cbiX1 (HVO_B0054).
4. Cobalt-sirohydrochlorin => Cobalt-factor III. Cobalt-sirohydrochlorin + S-Adenosyl-L-methionine <=> Cobalt-factor III + S-Adenosyl-L-homocysteine (R05808, EC 2.1.1.151). Catalysed by precorrin-2/cobalt-factor-2 C20-methyltransferase: cbiL (HVO_B0061).
5. Cobalt-factor III => Cobalt-precorrin 4. S-Adenosyl-L-methionine + Cobalt-factor III + Reduced acceptor <=> S-Adenosyl-L-homocysteine + Cobalt-precorrin 4 + Acceptor (R11580, EC 2.1.1.272). Catalysed by precorrin-3B C17-methyltransferase / cobalt-factor III methyltransferase: cbiH2 (HVO_B0057), cbiH1 (HVO_B0058).
6. Cobalt-precorrin 4 => Cobalt-precorrin 5A. Cobalt-precorrin 4 + S-Adenosyl-L-methionine <=> Cobalt-precorrin 5A + S-Adenosyl-L-homocysteine (R05810, EC 2.1.1.271). Catalysed by precorrin-4/cobalt-precorrin-4 C11-methyltransferase: cbiF (HVO_B0060).
7. Cobalt-precorrin 5A => Cobalt-precorrin 5B. Cobalt-precorrin 5A + H2O <=> Cobalt-precorrin 5B + Acetaldehyde (R07772, EC 3.7.1.12). Catalysed by cobalt-precorrin 5A hydrolase: cbiG (HVO_B0059).
8. Cobalt-precorrin 5B => Cobalt-precorrin 6. Reaction R07773. No gene is listed for this step.
9. Cobalt-precorrin 6 => Cobalt-dihydro-precorrin 6. Reaction R05812. No gene is listed for this step.
10. Cobalt-dihydro-precorrin 6 => Cobalt-precorrin 7. Cobalt-dihydro-precorrin 6 + S-Adenosyl-L-methionine <=> Cobalt-precorrin 7 + S-Adenosyl-L-homocysteine + CO2 (R07774, EC 2.1.1.196). Catalysed by cobalt-precorrin-6B (C15)-methyltransferase: cbiT (HVO_B0062).
11. Cobalt-precorrin 7 => Cobalt-precorrin 8. Cobalt-precorrin 7 + S-Adenosyl-L-methionine <=> Cobalt-precorrin 8 + S-Adenosyl-L-homocysteine (R07775, EC 2.1.1.289). Catalysed by cobalt-precorrin-7 (C5)-methyltransferase: cbiE (HVO_B0048).
12. Cobalt-precorrin 8 <=> Cobyrinate (R05814, EC 5.4.99.60). Catalysed by precorrin-8X/cobalt-precorrin-8 methylmutase: cbiC (HVO_B0049).
13. Cobyrinate => Cob(II)yrinate a,c diamide. Cobyrinate + 2 L-Glutamine + 2 ATP + 2 H2O <=> Cob(II)yrinate a,c diamide + 2 L-Glutamate + 2 ADP + 2 Orthophosphate (R05815, EC 6.3.5.11). Catalysed by cobyrinic acid a,c-diamide synthase: cbiA (HVO_A0487).

Reaction sequence 10 (genes listed for only part of it):
1. L-Glutamate => L-Glutamyl-tRNA(Glu). tRNA(Glu) + L-Glutamate + ATP <=> L-Glutamyl-tRNA(Glu) + Diphosphate + AMP (R05578, EC 6.1.1.17). Catalysed by glutamyl-tRNA synthetase: gltS (HVO_2726).
2. L-Glutamyl-tRNA(Glu) => (S)-4-Amino-5-oxopentanoate. L-Glutamyl-tRNA(Glu) + NADPH + H+ <=> (S)-4-Amino-5-oxopentanoate + tRNA(Glu) + NADP+ (R04109, EC 1.2.1.70). Catalysed by glutamyl-tRNA reductase: hemA (HVO_2311).
3. (S)-4-Amino-5-oxopentanoate => 5-Aminolevulinate. 5-Aminolevulinate <=> (S)-4-Amino-5-oxopentanoate (R02272, EC 5.4.3.8). Catalysed by glutamate-1-semialdehyde 2,1-aminomutase: hemL (HVO_0081).
4. 5-Aminolevulinate => Porphobilinogen. 2 5-Aminolevulinate <=> Porphobilinogen + 2 H2O (R00036, EC 4.2.1.24). Catalysed by porphobilinogen synthase: hemB (HVO_0087).
5. Porphobilinogen => Hydroxymethylbilane. 4 Porphobilinogen + H2O <=> Hydroxymethylbilane + 4 Ammonia (R00084, EC 2.5.1.61). Catalysed by hydroxymethylbilane synthase: hemC (HVO_0078).
6. Hydroxymethylbilane => Uroporphyrinogen III. Hydroxymethylbilane <=> Uroporphyrinogen III + H2O (R03165, EC 4.2.1.75). Catalysed by uroporphyrinogen-III synthase: hemD (HVO_0076).
7. Uroporphyrinogen III => Coproporphyrinogen III. Reaction R03197. No gene is listed for this step.
8. Coproporphyrinogen III => Protoporphyrinogen IX. Reaction R03220 or R06895. No gene is listed for this step.
9. Protoporphyrinogen IX => Protoporphyrin. Protoporphyrinogen IX + 3 Quinone <=> Protoporphyrin + 3 Hydroquinone (R09489, EC 1.3.5.3). Catalysed by menaquinone-dependent protoporphyrinogen oxidase: HVO_2669.
10. Protoporphyrin => Heme. Reaction R00310. No gene is listed for this step.

Reaction sequence 11 (genes listed for only part of it):
1. Uroporphyrinogen III => Precorrin 2. Reaction R03194 (sirA), as in step 1 of reaction sequence 9.
2. Precorrin 2 => Precorrin 3A. S-Adenosyl-L-methionine + Precorrin 2 <=> S-Adenosyl-L-homocysteine + Precorrin 3A + H+ (R03948, EC 2.1.1.130). Catalysed by precorrin-2/cobalt-factor-2 C20-methyltransferase: cbiL.
3. Precorrin 3A => Precorrin 3B. Reaction R05217. No gene is listed for this step.
4. Precorrin 3B => Precorrin 4. S-Adenosyl-L-methionine + Precorrin 3B <=> S-Adenosyl-L-homocysteine + Precorrin 4 (R05180, EC 2.1.1.131). Catalysed by precorrin-3B C17-methyltransferase / cobalt-factor III methyltransferase: cbiH2, cbiH1.
5. Precorrin 4 => Precorrin 5. S-Adenosyl-L-methionine + Precorrin 4 <=> S-Adenosyl-L-homocysteine + Precorrin 5 (R05181, EC 2.1.1.133). Catalysed by precorrin-4/cobalt-precorrin-4 C11-methyltransferase: cbiF.
6. Precorrin 5 => Precorrin 6X. Reaction R05219. No gene is listed for this step.
7. Precorrin 6X => Precorrin 6Y. Reaction R05150. No gene is listed for this step.
8. Precorrin 6Y => Precorrin 8X. Reaction R05149. No gene is listed for this step.
9. Precorrin 8X <=> Hydrogenobyrinate (R05177, EC 5.4.99.61). Catalysed by precorrin-8X/cobalt-precorrin-8 methylmutase: cbiC.
10. Hydrogenobyrinate => Hydrogenobyrinate a,c diamide. Hydrogenobyrinate + 2 L-Glutamine + 2 ATP + 2 H2O <=> Hydrogenobyrinate a,c diamide + 2 Orthophosphate + 2 L-Glutamate + 2 ADP (R05224, EC 6.3.5.9). Catalysed by cobyrinic acid a,c-diamide synthase: cbiA.
11. Hydrogenobyrinate a,c diamide => Cob(II)yrinate a,c diamide. Hydrogenobyrinate a,c diamide + Cobalt ion + ATP + H2O <=> Cob(II)yrinate a,c diamide + Orthophosphate + ADP + H+ (R05227, EC 6.6.1.2). Catalysed by cobaltochelatase CobN: cobN (HVO_B0050).

Reaction sequence 12 (genes listed for only part of it):
1. Chorismate <=> Isochorismate (R01717, EC 5.4.4.2). Catalysed by menaquinone-specific isochorismate synthase: menF (HVO_1470).
2. Isochorismate => 2-Succinyl-5-enolpyruvyl-6-hydroxy-3-cyclohexene-1-carboxylate. Isochorismate + 2-Oxoglutarate <=> 2-Succinyl-5-enolpyruvyl-6-hydroxy-3-cyclohexene-1-carboxylate + CO2 (R08165, EC 2.2.1.9). Catalysed by 2-succinyl-5-enolpyruvyl-6-hydroxy-3-cyclohexene-1-carboxylate synthase: menD (HVO_1469).
3. 2-Succinyl-5-enolpyruvyl-6-hydroxy-3-cyclohexene-1-carboxylate => (1R,6R)-6-Hydroxy-2-succinylcyclohexa-2,4-diene-1-carboxylate. Reaction R08166. No gene is listed for this step.
4. (1R,6R)-6-Hydroxy-2-succinylcyclohexa-2,4-diene-1-carboxylate => 2-Succinylbenzoate. 2-Succinylbenzoate + H2O <=> (1R,6R)-6-Hydroxy-2-succinylcyclohexa-2,4-diene-1-carboxylate (R04031, EC 4.2.1.113). Catalysed by o-succinylbenzoate synthase: menC (HVO_1461).
5. 2-Succinylbenzoate => 2-Succinylbenzoyl-CoA. ATP + 2-Succinylbenzoate + CoA <=> AMP + Diphosphate + 2-Succinylbenzoyl-CoA (R04030, EC 6.2.1.26). Catalysed by o-succinylbenzoate---CoA ligase: menE (HVO_1375).
6. 2-Succinylbenzoyl-CoA => 1,4-Dihydroxy-2-naphthoyl-CoA. 2-Succinylbenzoyl-CoA <=> 1,4-Dihydroxy-2-naphthoyl-CoA + H2O (R07263, EC 4.1.3.36). Catalysed by naphthoate synthase: menB (HVO_1465).
7. 1,4-Dihydroxy-2-naphthoyl-CoA => 1,4-Dihydroxy-2-naphthoate. Reaction R07262. No gene is listed for this step.
8. 1,4-Dihydroxy-2-naphthoate + all-trans-Polyprenyl diphosphate => Demethylmenaquinol. all-trans-Polyprenyl diphosphate + 1,4-Dihydroxy-2-naphthoate <=> Demethylmenaquinol + Diphosphate + CO2 (R10757, EC 2.5.1.74). Catalysed by 1,4-dihydroxy-2-naphthoate polyprenyltransferase: menA (HVO_1462).
9. Demethylmenaquinol => Menaquinol. Reaction R09736. No gene is listed for this step.

Reaction sequence 13 (genes listed for only part of it):
1. Cob(II)yrinate a,c diamide => Adenosyl cobyrinate a,c diamide. 2 ATP + 2 Cob(II)yrinate a,c diamide + [Reduced NADPH---hemoprotein reductase] <=> 2 Triphosphate + 2 Adenosyl cobyrinate a,c diamide + [Oxidized NADPH---hemoprotein reductase] (R12184, EC 2.5.1.17). Catalysed by cob(I)alamin adenosyltransferase: pduO (HVO_2395); cob(I)alamin adenosyltransferase: cobA (HVO_A0488).
2. Adenosyl cobyrinate a,c diamide => Adenosyl cobyrinate hexaamide. Adenosyl cobyrinate a,c diamide + 4 L-Glutamine + 4 ATP + 4 H2O <=> Adenosyl cobyrinate hexaamide + 4 L-Glutamate + 4 Orthophosphate + 4 ADP (R05225, EC 6.3.5.10). Catalysed by adenosylcobyric acid synthase: cbiP (HVO_A0553).
3. Adenosyl cobyrinate hexaamide => Adenosyl cobinamide. ATP + Adenosyl cobyrinate hexaamide + (R)-1-Aminopropan-2-ol <=> ADP + Orthophosphate + Adenosyl cobinamide (R07302, EC 6.3.1.10). Catalysed by adenosylcobinamide-phosphate synthase: cbiB (HVO_0587).
4. Adenosyl cobinamide => Adenosyl cobinamide phosphate. Reaction R05221 or R06558. No gene is listed for this step.
- Alternative to steps 3-4: Adenosyl cobyrinate hexaamide => Adenosyl cobinamide phosphate. Adenosyl cobyrinate hexaamide + D-1-Aminopropan-2-ol O-phosphate + ATP <=> Adenosyl cobinamide phosphate + ADP + Orthophosphate (R06529, EC 6.3.1.10). Catalysed by adenosylcobinamide-phosphate synthase: cbiB.
5. Adenosyl cobinamide phosphate => Adenosine-GDP-cobinamide. Reaction R05222. No gene is listed for this step.
6. New starting compound: Dimethylbenzimidazole => N1-(5-Phospho-alpha-D-ribosyl)-5,6-dimethylbenzimidazole. Reaction R04148. No gene is listed for this step.
7. N1-(5-Phospho-alpha-D-ribosyl)-5,6-dimethylbenzimidazole => alpha-Ribazole. Reaction R04594. No gene is listed for this step.
8. Adenosine-GDP-cobinamide + alpha-Ribazole => Cobamide coenzyme. Cobamide coenzyme + GMP <=> Adenosine-GDP-cobinamide + alpha-Ribazole (R05223, EC 2.7.8.26). Catalysed by adenosylcobinamide-GDP ribazoletransferase: cobS (HVO_0588).

Reaction sequence 14 (genes listed for only part of it):
1. GTP => 2,5-Diamino-6-(5-phospho-D-ribosylamino)pyrimidin-4(3H)-one. Reaction R00425. No gene is listed for this step.
2. 2,5-Diamino-6-(5-phospho-D-ribosylamino)pyrimidin-4(3H)-one => 2,5-Diamino-6-(5-phospho-D-ribitylamino)pyrimidin-4(3H)-one. 2,5-Diamino-6-(5-phospho-D-ribosylamino)pyrimidin-4(3H)-one + NADH + H+ <=> 2,5-Diamino-6-(5-phospho-D-ribitylamino)pyrimidin-4(3H)-one + NAD+ (R09375, EC 1.1.1.302). Catalysed by 2,5-diamino-6-(ribosylamino)-4(3H)-pyrimidinone 5'-phosphate reductase: ribG (HVO_1341). Alternatively: 2,5-Diamino-6-(5-phospho-D-ribosylamino)pyrimidin-4(3H)-one + NADPH + H+ <=> 2,5-Diamino-6-(5-phospho-D-ribitylamino)pyrimidin-4(3H)-one + NADP+ (R09376, EC 1.1.1.302). Catalysed by 2,5-diamino-6-(ribosylamino)-4(3H)-pyrimidinone 5'-phosphate reductase: ribG.
3. 2,5-Diamino-6-(5-phospho-D-ribitylamino)pyrimidin-4(3H)-one => 5-Amino-6-(5'-phospho-D-ribitylamino)uracil. Reaction R09377. No gene is listed for this step.
4. 5-Amino-6-(5'-phospho-D-ribitylamino)uracil => 5-Amino-6-(1-D-ribitylamino)uracil. Reaction R07280. No gene is listed for this step.
5. New starting compound: D-Ribulose 5-phosphate => L-3,4-Dihydroxybutan-2-one 4-phosphate. D-Ribulose 5-phosphate <=> L-3,4-Dihydroxybutan-2-one 4-phosphate + Formate (R07281, EC 4.1.99.12). Catalysed by 3,4-dihydroxy 2-butanone 4-phosphate synthase: ribB (HVO_0327).
6. 5-Amino-6-(1-D-ribitylamino)uracil + L-3,4-Dihydroxybutan-2-one 4-phosphate => 6,7-Dimethyl-8-(D-ribityl)lumazine. 5-Amino-6-(1-D-ribitylamino)uracil + L-3,4-Dihydroxybutan-2-one 4-phosphate <=> 6,7-Dimethyl-8-(D-ribityl)lumazine + 2 H2O + Orthophosphate (R04457, EC 2.5.1.78). Catalysed by 6,7-dimethyl-8-ribityllumazine synthase: ribH (HVO_0974).
7. 6,7-Dimethyl-8-(D-ribityl)lumazine => Riboflavin. 2 6,7-Dimethyl-8-(D-ribityl)lumazine <=> Riboflavin + 5-Amino-6-(1-D-ribitylamino)uracil (R00066, EC 2.5.1.9). Catalysed by riboflavin synthase: ribE (HVO_0409).
8. Riboflavin => FMN. Reaction R00549. No gene is listed for this step.
9. FMN => FAD. Reaction R00161. No gene is listed for this step.

Reaction sequence 15 (genes listed for only part of it):
1. L-Aspartate => Iminoaspartate. L-Aspartate + Oxygen <=> Iminoaspartate + Hydrogen peroxide (R00481, EC 1.4.3.16). Catalysed by L-aspartate oxidase: nadB (HVO_2580).
2. Iminoaspartate => Quinolinate. Quinolinate + 2 H2O + Orthophosphate <=> Iminoaspartate + Glycerone phosphate (R04292, EC 2.5.1.72). Catalysed by quinolinate synthase: nadA (HVO_2581).
3. Quinolinate => Nicotinate D-ribonucleotide. Nicotinate D-ribonucleotide + Diphosphate + CO2 <=> Quinolinate + 5-Phospho-alpha-D-ribose 1-diphosphate (R03348, EC 2.4.2.19). Catalysed by nicotinate-nucleotide pyrophosphorylase (carboxylating): nadC (HVO_2579).
4. Nicotinate D-ribonucleotide => Deamino-NAD+. Reaction R03005. No gene is listed for this step.
5. Deamino-NAD+ => NAD+. ATP + Deamino-NAD+ + Ammonia <=> AMP + Diphosphate + NAD+ (R00189, EC 6.3.1.5). Catalysed by NAD+ synthase: nadE (HVO_1878).

Reaction sequence 16 (genes listed for only part of it):
1. L-Valine <=> 3-Methyl-2-oxobutanoic acid. L-Valine + 2-Oxoglutarate <=> 3-Methyl-2-oxobutanoic acid + L-Glutamate (R01214, EC 2.6.1.42). Catalysed by branched-chain amino acid aminotransferase: ilvE (HVO_0329), pabC (HVO_0708).
2. 3-Methyl-2-oxobutanoic acid => 2-Dehydropantoate. Reaction R01226 (panB2), as in step 1 of reaction sequence 1.
3. 2-Dehydropantoate => (R)-Pantoate. Reaction R02472 (panE), as in step 2 of reaction sequence 1.
4. New starting compound: L-Aspartate => beta-Alanine. L-Aspartate <=> beta-Alanine + CO2 (R00489, EC 4.1.1.11). Catalysed by tyrosine decarboxylase / aspartate 1-decarboxylase: panD (HVO_0811).
5. (R)-Pantoate + beta-Alanine => Pantothenate. Reaction R02473. No gene is listed for this step.

Reaction sequence 17 (genes listed for only part of it):
1. Tetrahydrofolate => 5,10-Methylenetetrahydrofolate. 5,10-Methylenetetrahydrofolate + Glycine + H2O <=> Tetrahydrofolate + L-Serine (R00945, EC 2.1.2.1). Catalysed by glycine hydroxymethyltransferase: glyA1 (HVO_2862), glyA2 (HVO_B0004).
2. 5,10-Methylenetetrahydrofolate <=> 5,10-Methenyltetrahydrofolate. 5,10-Methylenetetrahydrofolate + NADP+ <=> 5,10-Methenyltetrahydrofolate + NADPH (R01220, EC 1.5.1.5). Catalysed by methylenetetrahydrofolate dehydrogenase (NADP+) / methenyltetrahydrofolate cyclohydrolase: folD (HVO_2865).
3. 5,10-Methenyltetrahydrofolate <=> 10-Formyltetrahydrofolate. 5,10-Methenyltetrahydrofolate + H2O <=> 10-Formyltetrahydrofolate + H+ (R01655, EC 3.5.4.9). Catalysed by methylenetetrahydrofolate dehydrogenase (NADP+) / methenyltetrahydrofolate cyclohydrolase: folD.
4. 10-Formyltetrahydrofolate => Tetrahydrofolate. Reaction R00943. No gene is listed for this step.

Reaction sequence 18 (genes listed for only part of it):
1. Octanoyl-[acp] => [Lipoyl-carrier protein E2]-N6-octanoyl-L-lysine. Reaction R12427. No gene is listed for this step.
2. [Lipoyl-carrier protein E2]-N6-octanoyl-L-lysine => Enzyme N6-(dihydrolipoyl)lysine. [Lipoyl-carrier protein E2]-N6-octanoyl-L-lysine + [Fe-S] cluster scaffold protein carrying a [4Fe-4S]2+ cluster + 2 S-Adenosyl-L-methionine + 2 Reduced [2Fe-2S] ferredoxin + 8 H+ <=> Enzyme N6-(dihydrolipoyl)lysine + [Fe-S] cluster scaffold protein + 2 Hydrogen sulfide + 4 Fe2+ + 2 L-Methionine + 2 5'-Deoxyadenosine + 2 Oxidized [2Fe-2S] ferredoxin (R12423, EC 2.8.1.8). Catalysed by lipoyl synthase: lipA (HVO_2957).
3. From the substrate of step 1: Octanoyl-[acp] => [Glycine cleavage system H]-N6-octanoyl-L-lysine. Reaction R12428. No gene is listed for this step.
4. [Glycine cleavage system H]-N6-octanoyl-L-lysine => Dihydrolipoylprotein. [Glycine cleavage system H]-N6-octanoyl-L-lysine + [Fe-S] cluster scaffold protein carrying a [4Fe-4S]2+ cluster + 2 S-Adenosyl-L-methionine + 2 Reduced [2Fe-2S] ferredoxin + 8 H+ <=> Dihydrolipoylprotein + [Fe-S] cluster scaffold protein + 2 Hydrogen sulfide + 4 Fe2+ + 2 L-Methionine + 2 5'-Deoxyadenosine + 2 Oxidized [2Fe-2S] ferredoxin (R12424, EC 2.8.1.8). Catalysed by lipoyl synthase: lipA.

Further reactions:
- 3-Ketoglutaryl-[acp] methyl ester => 3-Hydroxyglutaryl-[acp] methyl ester. 3-Ketoglutaryl-[acp] methyl ester + NADPH + H+ <=> 3-Hydroxyglutaryl-[acp] methyl ester + NADP+ (R10116, EC 1.1.1.100). Catalysed by 3-oxoacyl-[acyl-carrier protein] reductase: HVO_A0296.
- 3-Ketopimeloyl-[acp] methyl ester => 3-Hydroxypimeloyl-[acp] methyl ester. 3-Ketopimeloyl-[acp] methyl ester + NADPH + H+ <=> 3-Hydroxypimeloyl-[acp] methyl ester + NADP+ (R10120, EC 1.1.1.100). Catalysed by 3-oxoacyl-[acyl-carrier protein] reductase: HVO_A0296.
- Adenylyl-[sulfur-carrier protein] => Thiocarboxy-[sulfur-carrier protein]. [Enzyme]-S-sulfanylcysteine + Adenylyl-[sulfur-carrier protein] + Reduced acceptor <=> AMP + Thiocarboxy-[sulfur-carrier protein] + [Enzyme]-cysteine + Acceptor (R07461, EC 2.8.1.4). Catalysed by tRNA uracil 4-sulfurtransferase: thiI (HVO_1651).
- 3-Hydroxy-L-kynurenine => 3-Hydroxyanthranilate. 3-Hydroxy-L-kynurenine + H2O <=> 3-Hydroxyanthranilate + L-Alanine (R02668, EC 3.7.1.3). Catalysed by kynureninase: kynU (HVO_2503).
- 6-(Hydroxymethyl)-7,8-dihydropterin => Dihydropteroate. 6-(Hydroxymethyl)-7,8-dihydropterin + 4-Aminobenzoate <=> Dihydropteroate + H2O (R03066, EC 2.5.1.15). Catalysed by dihydropteroate synthase: folP2 (HVO_2908).
- 6-Hydroxymethyl-7,8-dihydropterin diphosphate => Dihydropteroate. 6-Hydroxymethyl-7,8-dihydropterin diphosphate + 4-Aminobenzoate <=> Diphosphate + Dihydropteroate (R03067, EC 2.5.1.15). Catalysed by dihydropteroate synthase: folP2.
- Dihydrofolate <=> Tetrahydrofolate. Tetrahydrofolate + NAD+ <=> Dihydrofolate + NADH + H+ (R00936, EC 1.5.1.3). Catalysed by dihydrofolate reductase: hdrA (HVO_1279), hdrB (HVO_2919).
- Dihydrofolate <=> Tetrahydrofolate. Tetrahydrofolate + NADP+ <=> Dihydrofolate + NADPH + H+ (R00939, EC 1.5.1.3). Catalysed by dihydrofolate reductase: hdrA, hdrB.
- UDP-glucose => UDP-glucuronate. UDP-glucose + H2O + 2 NAD+ <=> UDP-glucuronate + 2 NADH + 2 H+ (R00286, EC 1.1.1.22). Catalysed by UDPglucose 6-dehydrogenase: aglM (HVO_1531).
- L-Gulonate => L-Gulono-1,4-lactone. L-Gulono-1,4-lactone + H2O <=> L-Gulonate (R02933, EC 3.1.1.17). Catalysed by gluconolactonase: HVO_B0083.
- Dethiobiotin => Biotin. Dethiobiotin + Sulfur donor + 2 S-Adenosyl-L-methionine + 2 e- + 2 H+ <=> Biotin + 2 L-Methionine + 2 5'-Deoxyadenosine (R01078, EC 2.8.1.6). Catalysed by biotin synthase: bioB (HVO_B0289).
- L-Tyrosine => Tyramine. L-Tyrosine <=> Tyramine + CO2 (R00736, EC 4.1.1.25). Catalysed by tyrosine decarboxylase / aspartate 1-decarboxylase: panD.
- (2R)-O-Phospho-3-sulfolactate => (2R)-3-Sulfolactate. (2R)-O-Phospho-3-sulfolactate + H2O <=> (2R)-3-Sulfolactate + Orthophosphate (R05789, EC 3.1.3.71). Catalysed by 2-phosphosulfolactate phosphatase: HVO_B0180.
- 3-Aminopropanal => beta-Alanine. 3-Aminopropanal + NAD+ + H2O <=> beta-Alanine + NADH + H+ (R00904, EC 1.2.1.3). Catalysed by aldehyde dehydrogenase (NAD+): aldH2 (HVO_1189), aldH1 (HVO_B0371).
- Dihydrolipoylprotein => Enzyme N6-(dihydrolipoyl)lysine. Dihydrolipoylprotein + Lipoyl-carrier protein E2 <=> Glycine cleavage system H + Enzyme N6-(dihydrolipoyl)lysine (R12432, EC 2.3.1.204). Catalysed by lipoyl-[GcvH]:protein N-lipoyltransferase: HVO_1815.
- D-Ribose 5-phosphate + D-Glyceraldehyde 3-phosphate + L-Glutamine => Pyridoxal phosphate. D-Ribose 5-phosphate + D-Glyceraldehyde 3-phosphate + L-Glutamine <=> Pyridoxal phosphate + L-Glutamate + 3 H2O + Orthophosphate (R10089, EC 4.3.3.6). Catalysed by pyridoxal 5'-phosphate synthase pdxS subunit: pdxS (HVO_2336); pyridoxal 5'-phosphate synthase pdxT subunit: pdxT (HVO_0436).
- Heme => Heme O. Heme + H2O + trans,trans-Farnesyl diphosphate <=> Heme O + Diphosphate (R07411, EC 2.5.1.141). Catalysed by heme o synthase: ctaB (HVO_1013).
- Heme O => Heme A. Heme O + H2O + 2 Acceptor <=> Heme A + 2 Reduced acceptor (R07412, EC 1.17.99.9). Catalysed by heme a synthase: ctaA (HVO_2433).
- 7,8-Dihydroneopterin 3'-triphosphate => 6-Pyruvoyltetrahydropterin. 7,8-Dihydroneopterin 3'-triphosphate <=> 6-Pyruvoyltetrahydropterin + Triphosphate (R04286, EC 4.2.3.12). Catalysed by 6-pyruvoyltetrahydropterin/6-carboxytetrahydropterin synthase: HVO_1282, queD (HVO_1718).
- 4-Methyl-5-(2-phosphooxyethyl)thiazole + 4-Amino-5-hydroxymethyl-2-methylpyrimidine diphosphate => Thiamin monophosphate. 4-Amino-5-hydroxymethyl-2-methylpyrimidine diphosphate + 4-Methyl-5-(2-phosphooxyethyl)thiazole <=> Diphosphate + Thiamin monophosphate (R03223, EC 2.5.1.3). Catalysed by thiamine-phosphate pyrophosphorylase: thiE.
- NAD+ => NADP+. ATP + NAD+ <=> ADP + NADP+ (R00104, EC 2.7.1.23). Catalysed by NAD+ kinase: nadK2 (HVO_0837), nadK1 (HVO_2363).
- Dihydrofolate <=> Folate. Dihydrofolate + NAD+ <=> Folate + NADH + H+ (R02235, EC 1.5.1.3). Catalysed by dihydrofolate reductase: hdrA, hdrB.
- Folate => Tetrahydrofolate. Tetrahydrofolate + 2 NAD+ <=> Folate + 2 NADH + 2 H+ (R00937, EC 1.5.1.3). Catalysed by dihydrofolate reductase: hdrA, hdrB.
- Folate => Tetrahydrofolate. Tetrahydrofolate + 2 NADP+ <=> Folate + 2 NADPH + 2 H+ (R00940, EC 1.5.1.3). Catalysed by dihydrofolate reductase: hdrA, hdrB.
- Dihydrofolate <=> Folate. Dihydrofolate + NADP+ <=> Folate + NADPH + H+ (R02236, EC 1.5.1.3). Catalysed by dihydrofolate reductase: hdrA, hdrB.
- Thiamine => 5-(2-Hydroxyethyl)-4-methylthiazole + 4-Amino-5-hydroxymethyl-2-methylpyrimidine. Thiamine + H2O <=> 4-Amino-5-hydroxymethyl-2-methylpyrimidine + 5-(2-Hydroxyethyl)-4-methylthiazole + H+ (R02133, EC 3.5.99.2). Catalysed by thiaminase (transcriptional activator TenA): tenA1 (HVO_B0380), tenA2 (HVO_B0381).
- 4-Amino-5-hydroxymethyl-2-methylpyrimidine => 4-Amino-2-methyl-5-(phosphooxymethyl)pyrimidine. ATP + 4-Amino-5-hydroxymethyl-2-methylpyrimidine <=> ADP + 4-Amino-2-methyl-5-(phosphooxymethyl)pyrimidine (R03471, EC 2.7.1.49). Catalysed by hydroxymethylpyrimidine/phosphomethylpyrimidine kinase: thiD.
- 5-(2-Hydroxyethyl)-4-methylthiazole => 4-Methyl-5-(2-phosphooxyethyl)thiazole. ATP + 5-(2-Hydroxyethyl)-4-methylthiazole <=> ADP + 4-Methyl-5-(2-phosphooxyethyl)thiazole (R04448, EC 2.7.1.50). Catalysed by hydroxyethylthiazole kinase: thiM (HVO_2667).
- Enzyme N6-(dihydrolipoyl)lysine <=> Enzyme N6-(lipoyl)lysine. Enzyme N6-(dihydrolipoyl)lysine + NAD+ <=> Enzyme N6-(lipoyl)lysine + NADH + H+ (R07618, EC 1.8.1.4). Catalysed by dihydrolipoyl dehydrogenase: lpdA (HVO_2961).
- L-Methionine => S-Adenosyl-L-methionine. Orthophosphate + Diphosphate + S-Adenosyl-L-methionine <=> ATP + L-Methionine + H2O (R00177, EC 2.5.1.6). Catalysed by S-adenosylmethionine synthetase: mat (HVO_1649).
- Nicotinate => Nicotinate D-ribonucleotide. Nicotinate D-ribonucleotide + Diphosphate + ADP + Orthophosphate <=> Nicotinate + 5-Phospho-alpha-D-ribose 1-diphosphate + ATP + H2O + H+ (R01724, EC 6.3.4.21). Catalysed by nicotinate phosphoribosyltransferase: pncB (HVO_1804).
- Cob(I)alamin => Cobamide coenzyme. ATP + Cob(I)alamin <=> Triphosphate + Cobamide coenzyme (R01492, EC 2.5.1.17). Catalysed by cob(I)alamin adenosyltransferase: pduO; cob(I)alamin adenosyltransferase: cobA.
- Reduced FMN => Dimethylbenzimidazole. Reduced FMN + Oxygen <=> Dimethylbenzimidazole + D-Erythrose 4-phosphate + H2O (R09083, EC 1.13.11.79). Catalysed by 5,6-dimethylbenzimidazole synthase: bluB (HVO_0641).
- Octanoic acid => [Lipoyl-carrier protein E2]-N6-octanoyl-L-lysine. ATP + Octanoic acid + Lipoyl-carrier protein E2 <=> [Lipoyl-carrier protein E2]-N6-octanoyl-L-lysine + AMP + Diphosphate (R12429, EC 6.3.1.20). Catalysed by lipoate---protein ligase: lpl (HVO_0572).
- 7,8-Dihydrobiopterin => Tetrahydrobiopterin. Tetrahydrobiopterin + NADP+ <=> 7,8-Dihydrobiopterin + NADPH + H+ (R11765, EC 1.5.1.3). Catalysed by dihydrofolate reductase: hdrA, hdrB.

Name of this pathway: Biosynthesis of cofactors - Haloferax volcanii DS2
KEGG pathway hvo01240
Class: Pathway map

Modules complete in this genome:
- Adenine ribonucleotide biosynthesis, IMP => ADP,ATP (M00049)
- De novo pyrimidine biosynthesis, glutamine (+ PRPP) => UMP (M00051)
- Pyrimidine ribonucleotide biosynthesis, UMP => UDP/UTP,CDP/CTP (M00052)
- F420 biosynthesis, archaea (M00378)
- Heme biosynthesis, archaea, siroheme => heme (M00847)
- Molybdenum cofactor biosynthesis, GTP => molybdenum cofactor (M00880)
- Coenzyme A biosynthesis, archaea, 2-oxoisovalerate => 4-phosphopantoate => CoA (M00914)
- Pyridoxal phosphate biosynthesis, R5P + glyceraldehyde-3P + glutamine => pyridoxal-P (M00916)
- Thiamine biosynthesis, archaea, AIR (+ NAD+) => TMP/TPP (M00896)
